Polyketide sugar unit biosynthesis - Stenotrophomonas sp. 169
KEGG pathway steq00523
Organism: Stenotrophomonas sp. 169 (Prokaryotes > Bacteria > other Gammaproteobacteria > Stenotrophomonas)
Genes are placed on KEGG's reference pathway by orthology. The organism may not use every step.
Only part of this genome's gene assignments is listed here.
Class: Metabolism > Metabolism of terpenoids and polyketides

## dTDP-L-Rha biosynthesis, Glc-1P => dTDP-L-Rha (module M00793, complete in this genome)
Step 1: D-Glucose 1-phosphate => dTDP-glucose. dTTP + D-Glucose 1-phosphate <=> Diphosphate + dTDP-glucose (R02328, EC 2.7.7.24). Catalysed by glucose-1-phosphate thymidylyltransferase: rfbA (ICJ04_02550).
Step 2: dTDP-glucose => dTDP-4-oxo-6-deoxy-D-glucose. dTDP-glucose <=> dTDP-4-oxo-6-deoxy-D-glucose + H2O (R06513, EC 4.2.1.46). Catalysed by dTDP-glucose 4,6-dehydratase: rfbB (ICJ04_02545).
Step 3: dTDP-4-oxo-6-deoxy-D-glucose <=> dTDP-4-dehydro-beta-L-rhamnose (R06514, EC 5.1.3.13). Catalysed by dTDP-4-dehydrorhamnose 3,5-epimerase: rfbC (ICJ04_02555).
Step 4: dTDP-4-dehydro-beta-L-rhamnose => dTDP-L-rhamnose. dTDP-L-rhamnose + NADP+ <=> dTDP-4-dehydro-beta-L-rhamnose + NADPH + H+ (R02777, EC 1.1.1.133). Catalysed by dTDP-4-dehydrorhamnose reductase: rfbD (ICJ04_02560).

## Modules complete in this genome
* dTDP-L-Rha biosynthesis, Glc-1P => dTDP-L-Rha (M00793)
